ModelinRefCondition_pgp180_c (bgoli/cbmpy-dev): Tyrosine, Tryptophan, and Phenylalanine Metabolism
Organism: an organism or community that the file does not name
19 reactions.
The model file names no subsystems; reactions are grouped by the subsystem or pathway that their identifiers have in BiGG, VMH, KEGG or MetaCyc, so a group may be only a fragment of its pathway.

reaction | equation | compartment | EC | gene rule | PMID
tyrosine transaminase | 2-Oxoglutarate + L-Tyrosine <=> 3-(4-Hydroxyphenyl)pyruvate + L-Glutamate | cytosol | 2.6.1.1, 2.6.1.5, 2.6.1.57 | - | -
phenylalanine transaminase | 2-Oxoglutarate + L-Phenylalanine <=> L-Glutamate + Phenylpyruvate | cytosol | 2.6.1.1, 2.6.1.5, 2.6.1.57 | - | -
shikimate kinase | ATP + Shikimate => ADP + H+ + Shikimate 5-phosphate | cytosol | 2.7.1.71 | - | -
chorismate synthase | 5-O-(1-Carboxyvinyl)-3-phosphoshikimate => Phosphate + chorismate | cytosol | 4.2.3.5 | - | -
anthranilate synthase | L-Glutamine + chorismate => H+ + L-Glutamate + Pyruvate + Anthranilate | cytosol | 4.1.3.27 | - | -
anthranilate phosphoribosyltransferase | 5-Phospho-alpha-D-ribose 1-diphosphate + Anthranilate => Diphosphate + N-(5-Phospho-D-ribosyl)anthranilate | cytosol | 2.4.2.18 | - | -
phosphoribosylanthranilate isomerase (irreversible) | N-(5-Phospho-D-ribosyl)anthranilate => 1-(2-Carboxyphenylamino)-1-deoxy-D-ribulose 5-phosphate | cytosol | 5.3.1.24 | - | -
indole-3-glycerol-phosphate synthase | H+ + 1-(2-Carboxyphenylamino)-1-deoxy-D-ribulose 5-phosphate => CO2 + H2O + C'-(3-Indolyl)-glycerol 3-phosphate | cytosol | 4.1.1.48 | - | -
Tryptophan synthase (indoleglycerol phosphate) | C'-(3-Indolyl)-glycerol 3-phosphate => Glyceraldehyde 3-phosphate + Indole | cytosol | 4.1.2.8, 4.2.1.20 | - | -
Tryptophan synthase (indole) | Indole + L-Serine <=> L-Tryptophan + H2O | cytosol | 4.2.1.122, 4.2.1.20 | - | -
tryptophan synthase (indoleglycerol phosphate) | L-Serine + C'-(3-Indolyl)-glycerol 3-phosphate => H2O + Glyceraldehyde 3-phosphate + L-Tryptophan | cytosol | 4.2.1.20 | - | -
chorismate mutase | chorismate => Prephenate | cytosol | 5.4.99.5 | - | -
prephenate dehydratase | H+ + Prephenate => CO2 + H2O + Phenylpyruvate | cytosol | 4.2.1.51, 4.2.1.91 | - | -
prephenate dehydrogenase | NAD+ + Prephenate => NADH + 3-(4-Hydroxyphenyl)pyruvate + CO2 | cytosol | 1.3.1.12 | - | -
amidase | H2O + Indole-3-acetamide => Ammonium + Indole-3-acetate | cytosol | 3.5.1.4 | - | -
amidase | H2O + 2-Phenylacetamide => Ammonium + Phenylacetic acid | cytosol | 3.5.1.11, 3.5.1.4 | - | -
3-deoxy-D-arabino-heptulosonate 7-phosphate synthetase | H2O + D-Erythrose 4-phosphate + Phosphoenolpyruvate => Phosphate + 2-Dehydro-3-deoxy-D-arabino-heptonate 7-phosphate | cytosol | 2.5.1.54 | - | -
3-dehydroquinate synthase | 2-Dehydro-3-deoxy-D-arabino-heptonate 7-phosphate => Phosphate + 3-Dehydroquinate | cytosol | 4.2.3.4 | - | -
3-dehydroquinate dehydratase, irreversible | 3-Dehydroquinate => H2O + 3-Dehydroshikimate | cytosol | 4.2.1.10 | - | -